One subsystem of Rhodopseudomonas palustris CGA009 (ModelSEED/ProjectNotebooks), a genome-scale metabolic model of Rhodopseudomonas palustris CGA009: 3 reactions and 3 genes.
The model file names no subsystems; reactions are grouped by the subsystem or pathway that their identifiers have in BiGG, VMH, KEGG or MetaCyc, so a group may be only a fragment of its pathway.

1. D-Xylonate hydro-lyase, EC 4.2.1.82
   D-Xylonate => 2-Dehydro-3-deoxy-D-xylonate + H2O  (cytosol)
   Genes: peg_3453

2. UTP:alpha-D-glucose-1-phosphate uridylyltransferase, EC 2.7.7.9
   Glucose-1-phosphate + UTP <=> UDP-glucose + PPi  (cytosol)
   Genes: peg_884

3. UDPglucose:NAD+ oxidoreductase, EC 1.1.1.22
   UDP-glucose + 2 NAD + H2O <=> 2 NADH + UDPglucuronate + 3 H+  (cytosol)
   Genes: peg_3997

Subsystem: Pentose and glucuronate interconversions